AGORA2 Escherichia coli P0305260 13: Drug metabolism
Organism: Escherichia coli P0305260 13
185 reactions and 4 genes.

reaction | equation | compartment | EC | gene rule | PMID
1HIBUP_S_GLCAASE: 1-hydroxy S-ibuprofen beta-glucuronidase | 1-hydroxy S-ibuprofen-glucuronide + H2O → 1-hydroxy S-ibuprofen + D-glucuronate + H+ | cytosol | - | 1116087.3.1733_56.peg | -
1HMDGLUC_GLCAASE: 1-OH-midazolam-glucuronide beta-glucuronidase | 1-OH-midazolam-glucuronide + H2O → 1-OH-midazolam + D-glucuronate | cytosol | - | 1116087.3.1733_56.peg | -
2HATVACIDGLUC_GLCAASE: 2-hydroxy-atorvastatin-acyl-glucuronide beta-glucuronidase | 2-hydroxy-atorvastatin-acyl-glucuronide + H2O → 2-hydroxy-atorvastatin-acid / ortho-hydroxy-atorvastatin acid + D-glucuronate + H+ | cytosol | - | 1116087.3.1733_56.peg | -
2HATVLACGLUC_GLCAASE: 2-hydroxy-atorvastatin-lactone-glucuronide beta-glucuronidase | 2-hydroxy-atorvastatin-lactone-glucuronide + H2O → 2-hydroxy-atorvastatin-lactone / ortho-hydroxy-atorvastatin lactone + D-glucuronate | cytosol | - | 1116087.3.1733_56.peg | -
2HIBUP_S_GLCAASE: 2-hydroxy-S-ibuprofen beta-glucuronidase | 2-hydroxy S-ibuprofen-glucuronide + H2O → 2-hydroxy-S-ibuprofen + D-glucuronate + H+ | cytosol | - | 1116087.3.1733_56.peg | -
2OH_CBZ_GLC_GLCAASE: 2-Hydroxy Carbamazepine Glucuronide beta-glucuronidase | 2-Hydroxy Carbamazepine Glucuronide + H2O → 2-Hydroxycarbamazepine + D-glucuronate | cytosol | - | 1116087.3.1733_56.peg | -
2OH_MTZ_GLC_GLCAASE: 2-Hydroxymetronidazole Glucuronide beta-glucuronidase | 2-Hydroxymetronidazole Glucuronide + H2O → 2-Hydroxymetronidazole + D-glucuronate | cytosol | - | 1116087.3.1733_56.peg | -
3HIBUP_S_GLCAASE: 3-hydroxy S-ibuprofen beta-glucuronidase | 3-hydroxy S-ibuprofen-glucuronide + H2O → 3-hydroxy S-ibuprofen + D-glucuronate + H+ | cytosol | - | 1116087.3.1733_56.peg | -
3OH_CBZ_GLC_GLCAASE: 3-Hydroxy Carbamazepine Glucuronide beta-glucuronidase | 3-Hydroxy Carbamazepine Glucuronide + H2O → 3-Hydroxycarbamazepine + D-glucuronate | cytosol | - | 1116087.3.1733_56.peg | -
3OH_DLOR_GLC_GLCAASE: 3-Hydroxydesloratadine Glucuronide beta-glucuronidase | 3-Hydroxydesloratadine Glucuronide + H2O → 3-Hydroxydesloratadine + D-glucuronate | cytosol | - | 1116087.3.1733_56.peg | -
3OH_MDEA_GLC_GLCAASE: 3-Hydroxy N-Desethylamiodarone Glucuronide (3-Hydroxy_MDEA_Glc) (M15) beta-glucuronidase | 3-Hydroxy N-Desethylamiodarone Glucuronide (3-Hydroxy_MDEA_Glc) (M15) + H2O → 3-Hydroxy N-Desethylamiodarone (3-Hydroxy_MDEA) (M8) + D-glucuronate | cytosol | - | 1116087.3.1733_56.peg | -
3OH_MXN_GLC_GLCAASE: 3-Hydroxymorphinan O-Glucuronide beta-glucuronidase | 3-Hydroxymorphinan O-Glucuronide + H2O → 3-Hydroxymorphinan + D-glucuronate | cytosol | - | 1116087.3.1733_56.peg | -
4DH_TPNO_1GLC_GLCAASE: 4-Dehydroxytempol 1-O-Glucuronide beta-glucuronidase | 4-Dehydroxytempol 1-O-Glucuronide + H2O → 4-Dehydroxytempol + D-glucuronate + H+ | cytosol | - | 1116087.3.1733_56.peg | -
4HMDGLUC_GLCAASE: 4-OH-midazolam-glucuronide beta-glucuronidase | 4-OH-midazolam-glucuronide + H2O → 4-OH-midazolam + D-glucuronate | cytosol | - | 1116087.3.1733_56.peg | -
4OH_DCF_GLC_GLCAASE: 4-Hydroxydiclofenac Glucuronide beta-glucuronidase | 4-Hydroxydiclofenac Glucuronide + H2O → 4-Hydroxydiclofenac + D-glucuronate + H+ | cytosol | - | 1116087.3.1733_56.peg | -
4OH_KP_GLC_GLCAASE: 4-Hydroxybenzyl Ketoprofen Glucuronide beta-glucuronidase | 4-Hydroxybenzyl Ketoprofen Glucuronide + H2O → 4-Hydroxybenzyl Ketoprofen + D-glucuronate + H+ | cytosol | - | 1116087.3.1733_56.peg | -
4OH_LEVOLE_GLC_GLCAASE: 4-Hydroxy Levamisole Glucuronide beta-glucuronidase | 4-Hydroxy Levamisole Glucuronide + H2O → 4-Hydroxy Levamisole (M1) + D-glucuronate | cytosol | - | 1116087.3.1733_56.peg | -
4OH_METH_GLC_GLCAASE: 4-Hydroxymethamphetamine Glucuronide beta-glucuronidase | 4-Hydroxymethamphetamine Glucuronide + H2O → 4-Hydroxymethamphetamine + D-glucuronate + H+ | cytosol | - | 1116087.3.1733_56.peg | -
4OH_PROPL_GLC_GLCAASE: 4-Hydroxypropranolol Glucuronide beta-glucuronidase | 4-Hydroxypropranolol Glucuronide + H2O → 4-Hydroxypropanolol + D-glucuronate | cytosol | - | 1116087.3.1733_56.peg | -
4OH_TRZ_GLC_GLCAASE: 4-Hydroxy Triazolam Glucuronide beta-glucuronidase | 4-Hydroxy Triazolam Glucuronide + H2O → 4-Hydroxytriazolam + D-glucuronate | cytosol | - | 1116087.3.1733_56.peg | -
4OH_VCZ_GLC_GLCAASE: 4-Hydroxyvoriconazole Glucuronide beta-glucuronidase | 4-Hydroxyvoriconazole Glucuronide + H2O → 4-Hydroxyvoriconazole + D-glucuronate + H+ | cytosol | - | 1116087.3.1733_56.peg | -
56DFURADH: Dihydrouracil Dehydrogenase (NADP) (5,6-dihydro-fluorouracil) | 5,6-Dihydro-5-fluorouracil + NADP+ ⇌ 5-Fluorouracil + H+ + NADPH | cytosol | - | 1116087.3.2324_36.peg | -
5OHFVSGLU_GLCAASE: 5-hydroxy-fluvastatin-glucuronide beta-glucuronidase | 5-hydroxy-fluvastatin-glucuronide + H2O → 5-hydroxy-fluvastatin + D-glucuronate | cytosol | - | 1116087.3.1733_56.peg | -
5OH_SULFP_GLC_GLCAASE: 5-Hydroxy-Sulfapyridine-O-Glucuronide beta-glucuronidase | 5-Hydroxy-Sulfapyridine-O-Glucuronide + H2O → 5-Hydroxy-Sulfapyridine + D-glucuronate + H+ | cytosol | - | 1116087.3.1733_56.peg | -
6BHGLZGLC_GLCAASE: 6-beta-OH-gliclazide-glucuronide beta-glucuronidase | 6-beta-OH-gliclazide-glucuronide + H2O → 6-beta-OH-gliclazide + D-glucuronate | cytosol | - | 1116087.3.1733_56.peg | -
6OHFVSGLU_GLCAASE: 6-hydroxy-fluvastatin-glucuronide beta-glucuronidase | 6-hydroxy-fluvastatin-glucuronide + H2O → 6-hydroxy-fluvastatin + D-glucuronate | cytosol | - | 1116087.3.1733_56.peg | -
7BHGLZ_GLCAASE: 7-beta-OH-gliclazide beta-glucuronidase | 7-beta-OH-gliclazide-glucuronide + H2O → 7-beta-OH-gliclazide + D-glucuronate | cytosol | - | 1116087.3.1733_56.peg | -
7OH_EFV_GLC_GLCAASE: 7-hydroxy-Efavirenz Glucuronide beta-glucuronidase | 7-hydroxy-Efavirenz Glucuronide + H2O → 7-hydroxy-Efavirenz + D-glucuronate + H+ | cytosol | - | 1116087.3.1733_56.peg | -
814DIOH_EFV_GLC_GLCAASE: 8 14-Dihydroxyefavirenz Glucuronide beta-glucuronidase | 8,14-Dihydroxyefavirenz Glucuronide + H2O → 8,14-Dihydroxyefavirenz + D-glucuronate + H+ | cytosol | - | 1116087.3.1733_56.peg | -
8OH_EFV_GLC_GLCAASE: 8-hydroxy-Efavirenz Glucuronide beta-glucuronidase | 8-hydroxy-Efavirenz Glucuronide + H2O → 8-hydroxy-Efavirenz + D-glucuronate + H+ | cytosol | - | 1116087.3.1733_56.peg | -
AC5ASAc: 5-aminosalicylic acid acetylation | 5-Aminosalicylic Acid (Mesalamine) + Acetyl-CoA → N-Acetyl-5-Aminosalicylic Acid + CoA | cytosol | - | 1116087.3.1569_48.peg | -
ACMPGLU_GLCAASE: Acetaminophen glucuronide beta-glucuronidase | Acetaminophen glucuronide + H2O → acetaminophen/ paracetamol + D-glucuronate | cytosol | - | 1116087.3.1733_56.peg | -
ACMP_GLC_GLCAASE: Acetaminophen Glucuronide beta-glucuronidase | Acetaminophen Glucuronide + H2O → acetaminophen/ paracetamol + D-glucuronate | cytosol | - | 1116087.3.1733_56.peg | -
AC_AMN_B_GLY_GLC_GLCAASE: Acetyl 4-Aminobenzoylglycine Glucuronide beta-glucuronidase | Acetyl 4-Aminobenzoylglycine Glucuronide + H2O → Acetyl 4-Aminobenzoylglycine + D-glucuronate | cytosol | - | 1116087.3.1733_56.peg | -
ALKP_R788epp: Glycerone Phosphate Phosphohydrolase (Fostamatinib), periplasmatic | O2 [periplasm] + R788 (Fostamatinib) [periplasm] → CO2 [periplasm] + H+ [cytosol] + phosphate [cytosol] + R406 [periplasm] | several | - | - | -
ALPZ_4OH_GLC_GLCAASE: 4-Hydroxyalprazolam Glucuronide beta-glucuronidase | 4-Hydroxyalprazolam Glucuronide + H2O → 4-Hydroxyalprazolam + D-glucuronate | cytosol | - | 1116087.3.1733_56.peg | -
ALPZ_AOH_GLC_GLCAASE: Alpha-Hydroxyalprazolam Glucuronide beta-glucuronidase | Alpha-Hydroxyalprazolam Glucuronide + H2O → Alpha-Hydroxyalprazolam + D-glucuronate | cytosol | - | 1116087.3.1733_56.peg | -
AM14_GLC_GLCAASE: Desmethylalfentanil Glucuronide (AM14 Glucuronide) beta-glucuronidase | Desmethylalfentanil Glucuronide (AM14 Glucuronide) + H2O → Desmethylalfentanil (AM14) + D-glucuronate + H+ | cytosol | - | 1116087.3.1733_56.peg | -
AM1CGLC_GLCAASE: AM1c-glucuronide (cyclosporine) beta-glucuronidase | AM1c-glucuronide (cyclosporine) + H2O → AM1c (cyclosporine) + D-glucuronate | cytosol | - | 1116087.3.1733_56.peg | -
AM5_GLC_GLCAASE: N-(4-Hydroxyphenyl)Propanamide Glucuronide (AM5 Glucuronide) beta-glucuronidase | N-(4-Hydroxyphenyl)Propanamide Glucuronide (AM5 Glucuronide) + H2O → N-(4-Hydroxyphenyl)Propanamide (AM5) + D-glucuronate + H+ | cytosol | - | 1116087.3.1733_56.peg | -
AM6_GLC_GLCAASE: Desmethylnoralfentanil Glucuronide (AM6 Glucuronide) beta-glucuronidase | Desmethylnoralfentanil Glucuronide (AM6 Glucuronide) + H2O → Desmethylnoralfentanil (AM6) + D-glucuronate + H+ | cytosol | - | 1116087.3.1733_56.peg | -
AMIO_C_GLC_GLCAASE: Carboxylamiodarone Glucuronide (M19) beta-glucuronidase | Carboxylamiodarone Glucuronide (M19) + H2O → Carboxylamiodarone (M12) + D-glucuronate + H+ | cytosol | - | 1116087.3.1733_56.peg | -
AMIO_GLC_GLCAASE: Amiodarone Glucuronide (M16) beta-glucuronidase | Amiodarone Glucuronide (M16) + H2O → Amiodarone + D-glucuronate + H+ | cytosol | - | 1116087.3.1733_56.peg | -
AMNTD_M6_GLC_GLCAASE: Amantadine M6 Glucuronide beta-glucuronidase | Amantadine M6 Glucuronide + H2O → Oxidation Product Of M3 M6 + D-glucuronate | cytosol | - | 1116087.3.1733_56.peg | -
AMN_B_GLY_GLC_GLCAASE: 4-Aminobenzoylglycine Glucuronide beta-glucuronidase | 4-Aminobenzoylglycine Glucuronide + H2O → 4-Aminobenzoylglycine + D-glucuronate | cytosol | - | 1116087.3.1733_56.peg | -
ATVACYLGLUC_GLCAASE: atorvastatin-acyl-glucuronide / G2 beta-glucuronidase | atorvastatin-acyl-glucuronide / G2 → atorvastatin-lactone + D-glucuronate | cytosol | - | 1116087.3.1733_56.peg | -
ATVETHGLUC_GLCAASE: atorvastatin-ether-glucuronide -G1 beta-glucuronidase | atorvastatin-ether-glucuronide -G1 + 2 H2O → atorvastatin-acid + 2 D-glucuronate | cytosol | - | 1116087.3.1733_56.peg | -
ATVLACGLUC_GLCAASE: atorvastatin-lactone-ether-glucuronide / G3 beta-glucuronidase | atorvastatin-lactone-ether-glucuronide / G3 + H2O → atorvastatin-lactone + D-glucuronate | cytosol | - | 1116087.3.1733_56.peg | -
BHPM_GLC_GLCAASE: Bis-(P-Hydroxy-Phenyl)-Pyridyl-2-Methane Glucuronide beta-glucuronidase | Bis-(P-Hydroxy-Phenyl)-Pyridyl-2-Methane Glucuronide + H2O → (Bis-(P-Hydroxyphenyl)-Pyridyl-2-Methane + D-glucuronate + H+ | cytosol | - | 1116087.3.1733_56.peg | -
BILR_M10_GLCAASE: BILR M10 beta-glucuronidase | BILR M10 + H2O → BILR 355 + D-glucuronate + H+ | cytosol | - | 1116087.3.1733_56.peg | -
BILR_M12_GLCAASE: BILR M12 beta-glucuronidase | BILR M12 + H2O → BILR M7 + D-glucuronate + H+ | cytosol | - | 1116087.3.1733_56.peg | -
BILR_M15_GLCAASE: BILR M15 beta-glucuronidase | BILR M15 + H2O → BILR M14 + D-glucuronate + H+ | cytosol | - | 1116087.3.1733_56.peg | -
BILR_M16_GLCAASE: BILR M16 beta-glucuronidase | BILR M16 + H2O → BILR 355 + D-glucuronate + H+ | cytosol | - | 1116087.3.1733_56.peg | -
BSN_GLC_GLCAASE: Bosentan Glucuronide beta-glucuronidase | Bosentan Glucuronide + H2O → Bosentan + D-glucuronate + H+ | cytosol | - | 1116087.3.1733_56.peg | -
BZ_GLC_GLCAASE: Benzoic Acid Glucuronide beta-glucuronidase | Benzoic Acid Glucuronide + H2O → benzoate + D-glucuronate + H+ | cytosol | - | 1116087.3.1733_56.peg | -
CAP_NRepp: Chloramphenicol Microbiota nitroreduction, periplasmatic | Chloramphenicol [periplasm] + H+ [cytosol] + NADPH [cytosol] ⇌ H2O [cytosol] + NADP+ [cytosol] + Nitrosochloramphenicol [periplasm] | several | - | - | -
CARIBUP_S_GLCAASE: S-carboxy ibuprofen beta-glucuronidase | S-carboxy ibuprofen glucuronide + H2O → S-carboxy ibuprofen + D-glucuronate + H+ | cytosol | - | 1116087.3.1733_56.peg | -
CBZ_GLC_GLCAASE: Carbamazepine Glucuronide beta-glucuronidase | Carbamazepine Glucuronide + H2O → Carbamazepine + D-glucuronate | cytosol | - | 1116087.3.1733_56.peg | -
CCOuqpp: Cytochrome Cbb3 oxidase (Ubiquinol), periplasmatic | 4 H+ [cytosol] + 0.5 O2 [cytosol] + Ubiquinol-8 [cytosol] → H2O [cytosol] + 4 H+ [periplasm] + Ubiquinone-8 [cytosol] | several | - | - | -
CD6168_GLC_GLCAASE: CD6168 Glucuronide beta-glucuronidase | CD6168 Glucuronide + H2O → CD6168 + D-glucuronate + 2 H+ | cytosol | - | 1116087.3.1733_56.peg | -
CHLPHNCL_GLC_GLCAASE: Chloramphenicol 3-Glucuronide beta-glucuronidase | Chloramphenicol 3-Glucuronide + H2O → Chloramphenicol + D-glucuronate | cytosol | - | 1116087.3.1733_56.peg | -
CLCXB_C_GLC_GLCAASE: Carboxycelecoxib Glucuronide beta-glucuronidase | Carboxycelecoxib Glucuronide + H2O → Carboxycelecoxib + D-glucuronate + H+ | cytosol | - | 1116087.3.1733_56.peg | -
CLCXB_GLC_GLCAASE: Celecoxib Glucuronide beta-glucuronidase | Celecoxib Glucuronide + H2O → Celecoxib + D-glucuronate | cytosol | - | 1116087.3.1733_56.peg | -
CLOBI_GLC_GLCAASE: Clopidogrel Acyl-Beta-D-Glucuronide beta-glucuronidase | Clopidogrel Acyl-Beta-D-Glucuronide + H2O → Clopidogrel Carboxylic Acid + D-glucuronate | cytosol | - | 1116087.3.1733_56.peg | -
CVM1GLUC_GLCAASE: cerivastatin-M1-glucuronide beta-glucuronidase | cerivastatin-M1-glucuronide + H2O → cerivastatin-M1 + D-glucuronate | cytosol | - | 1116087.3.1733_56.peg | -
CVM23GLUC_GLCAASE: cerivastatin-M23-glucuronide beta-glucuronidase | cerivastatin-M23-glucuronide + H2O → cerivastatin-M23 + D-glucuronate | cytosol | - | 1116087.3.1733_56.peg | -
CZP_NRepp: Clonazepam Microbiota nitroreduction, periplasmatic | Clonazepam [periplasm] + 3 H+ [cytosol] + 3 NADPH [cytosol] ⇌ 7-Aminoclonazepam [periplasm] + 2 H2O [cytosol] + 3 NADP+ [cytosol] | several | - | - | -
DAA_GLC_GLCAASE: Deaminated Amiodarone Glucuronide (M14) beta-glucuronidase | Deaminated Amiodarone Glucuronide (M14) + H2O → Deaminated Amiodarone (M5) + D-glucuronate | cytosol | - | 1116087.3.1733_56.peg | -
DCF_GLC_GLCAASE: Diclofenac Acyl Glucuronide beta-glucuronidase | Diclofenac Acyl Glucuronide + H2O → Diclofenac + D-glucuronate + H+ | cytosol | - | 1116087.3.1733_56.peg | -
DDEA_GLC_GLCAASE: Di-N-Desethylamiodarone Glucuronide Conjugate (DDEA_Glc) beta-glucuronidase | Di-N-Desethylamiodarone Glucuronide Conjugate (DDEA_Glc) + H2O → Di-N-Desethylamiodarone (DDEA) + D-glucuronate | cytosol | - | 1116087.3.1733_56.peg | -
DES_ASTZL_GLC_GLCAASE: Desmethylastemozole Glucuronide beta-glucuronidase | Desmethylastemozole Glucuronide + H2O → Desmethylastemizole + D-glucuronate | cytosol | - | 1116087.3.1733_56.peg | -
DIGOXIN_GLC_GLCAASE: Digoxin 16-Glucuronide beta-glucuronidase | Digoxin 16-Glucuronide + H2O → Digoxin + D-glucuronate + H+ | cytosol | - | 1116087.3.1733_56.peg | -
DLB_GLC_GLCAASE: Deleobuvir Glucuronide beta-glucuronidase | Deleobuvir Glucuronide + H2O → Deleobuvir + D-glucuronate + 2 H+ | cytosol | - | 1116087.3.1733_56.peg | -
DNPZ_M11_GLCAASE: Donepezil Metabolite M11 beta-glucuronidase | Donepezil Metabolite M11 + H2O → 6-O-Desmethyldonepezil + D-glucuronate | cytosol | - | 1116087.3.1733_56.peg | -
DNPZ_M12_GLCAASE: Donepezil Metabolite M12 beta-glucuronidase | Donepezil Metabolite M12 + H2O → 5-O-Desmethyl Donepezil + D-glucuronate | cytosol | - | 1116087.3.1733_56.peg | -
DNPZ_M13_GLCAASE: Donepezil Metabolite M13 beta-glucuronidase | Donepezil Metabolite M13 + H2O → Donepezil Metabolite M9 + D-glucuronate | cytosol | - | 1116087.3.1733_56.peg | -
DNPZ_M14_GLCAASE: Donepezil Metabolite M14 beta-glucuronidase | Donepezil Metabolite M14 + H2O → Donepezil Metabolite M9 + D-glucuronate | cytosol | - | 1116087.3.1733_56.peg | -
DOH_ETR_GLC_GLCAASE: Etravarine Dihydroxylated Glucuronide beta-glucuronidase | Etravarine Dihydroxylated Glucuronide + H2O → Etravarine Dihydroxylated (M4, M5, M6) + D-glucuronate + H+ | cytosol | - | 1116087.3.1733_56.peg | -
DOH_VCZ_GLC_GLCAASE: Dihydroxyvoriconazole Glucuronide beta-glucuronidase | Dihydroxyvoriconazole Glucuronide + H2O → Dihydroxyvoriconazole + D-glucuronate + H+ | cytosol | - | 1116087.3.1733_56.peg | -
DXO_GLC_GLCAASE: Dextrorphan O-Glucuronide beta-glucuronidase | Dextrorphan O-Glucuronide + H2O → Dextrorphan + D-glucuronate + H+ | cytosol | - | 1116087.3.1733_56.peg | -
EFV_GLC_GLCAASE: Efavirenz Glucuronide beta-glucuronidase | Efavirenz Glucuronide + H2O → Efavirenz + D-glucuronate + H+ | cytosol | - | 1116087.3.1733_56.peg | -
ELTR_GLC_GLCAASE: Eltrombopag Glucuronide (M2) beta-glucuronidase | Eltrombopag Glucuronide (M2) + H2O → Eltrombopag + D-glucuronate + H+ | cytosol | - | 1116087.3.1733_56.peg | -
ELTR_M4_GLCAASE: Eltrombopag M4 (Glucuronide Conjugate) beta-glucuronidase | Eltrombopag M4 (Glucuronide Conjugate) + H2O → D-glucuronate + H+ + Sb_Y (Intermediate Of M4) | cytosol | - | 1116087.3.1733_56.peg | -
ESTRADIOLGLC_GLCAASE: Estradiol-17-glucuronide beta-glucuronidase | 17beta-estradiol 3-glucosiduronic acid + H2O → Estradiol c + D-glucuronate + H+ | cytosol | - | 1116087.3.1733_56.peg | -
ESTRIOLGLC_GLCAASE: Estriol-16-glucuronide beta-glucuronidase | 16-Glucuronide-estriol + H2O → Estriol c + D-glucuronate + H+ | cytosol | - | 1116087.3.1733_56.peg | -
ESTRONEGLC_GLCAASE: Estrone-3-glucuronide beta-glucuronidase | estrone 3-glucosiduronic acid + H2O → Estrone cytosol + D-glucuronate + H+ | cytosol | - | 1116087.3.1733_56.peg | -
EZTMB_GLC_GLCAASE: Ezetimibe Glucuronide beta-glucuronidase | Ezetimibe Glucuronide + H2O → Ezetimibe + D-glucuronate | cytosol | - | 1116087.3.1733_56.peg | -
FCSND: Cytosine Deaminase (5-Fluorocytosine) | 5-Fluorocytosine + H2O + H+ → 5-Fluorouracil + Ammonium | cytosol | - | 1116087.3.388.peg | -
FCSNDepp: Cytosine Deaminase (5-Fluorocytosine), periplasmatic | 5-Fluorocytosine + H2O + H+ → 5-Fluorouracil + Ammonium | periplasm | - | - | -
FVSGLUC_GLCAASE: fluvstatin-glucuronide beta-glucuronidase | fluvstatin-glucuronide + H2O → fluvastatin + D-glucuronate | cytosol | - | 1116087.3.1733_56.peg | -
FVSTETGLU_GLCAASE: des-isopropyl-dihydro-fluvastatin-tetranor-glucuronide beta-glucuronidase | des-isopropyl-dihydro-fluvastatin-tetranor-glucuronide + H2O → des-isopropyl-dihydro-fluvastatin-tetranor + D-glucuronate | cytosol | - | 1116087.3.1733_56.peg | -
GLTMN_GLC_GLCAASE: Galantamine Glucuronide beta-glucuronidase | Galantamine Glucuronide + H2O → D-glucuronate + Galantamine | cytosol | - | 1116087.3.1733_56.peg | -
GMFL_GLC_GLCAASE: Gemfibrozil 1-O-Beta-Glucuronide beta-glucuronidase | Gemfibrozil 1-O-Beta-Glucuronide + H2O → D-glucuronate + Gemfibrozil + H+ | cytosol | - | 1116087.3.1733_56.peg | -
GMFL_MIII_GLC_GLCAASE: M3 Glucuronide beta-glucuronidase | M3 Glucuronide + H2O → D-glucuronate + Gemfibrozil M3 (Benzoic Acid Metabolite) + H+ | cytosol | - | 1116087.3.1733_56.peg | -
GMFL_MII_GLC_GLCAASE: M2 Glucuronide beta-glucuronidase | M2 Glucuronide + H2O → D-glucuronate + Gemfibrozil M2 (Benzyl Alcohol Metabolite) + H+ | cytosol | - | 1116087.3.1733_56.peg | -
GMFL_MI_GLC_GLCAASE: M1 Glucuronide beta-glucuronidase | M1 Glucuronide + H2O → D-glucuronate + Gemfibrozil M1 (4-Ring Hydroxylated Metabolite) + H+ | cytosol | - | 1116087.3.1733_56.peg | -
GTACMP_GLCAASE: glucuronide-thiomethyl-acetaminophen conjugate beta-glucuronidase | glucuronide-thiomethyl-acetaminophen conjugate + H2O → D-glucuronate + thiomethyl-conjugate-acetaminophen | cytosol | - | 1116087.3.1733_56.peg | -
HKtpp: H+/K+ Gastric/Non-Gastric P-ATPase And ABC ATPase, periplasmatic | ATP [cytosol] + H2O [cytosol] + potassium [periplasm] → ADP [cytosol] + H+ [periplasm] + potassium [cytosol] + phosphate [cytosol] | several | 3.6.3.10, 3.6.3.12 | - | -
HST_37_DIGLC_GLCAASE: Hesperetin 3 7-Diglucuronide beta-glucuronidase | H2O + Hesperetin 3,7-Diglucuronide → D-glucuronate + Hesperetin 7-O-Glucuronide (Aglycone Of Hesperidin) | cytosol | - | 1116087.3.1733_56.peg | -
HST_7_GLC_GLCAASE: Hesperetin 7-O-Glucuronide (Aglycone Of Hesperidin) beta-glucuronidase | H2O + Hesperetin 7-O-Glucuronide (Aglycone Of Hesperidin) → D-glucuronate + Hesperetin | cytosol | - | 1116087.3.1733_56.peg | -
HST_37_DIGLC_GLCAASE2: Hesperetin 3 7-Diglucuronide beta-glucuronidase | H2O + Hesperetin 3,7-Diglucuronide → D-glucuronate + Hesperetin 3-O-Glucuronide (Aglycone Of Hesperidin) | cytosol | - | 1116087.3.1733_56.peg | -
HST_3_GLC_GLCAASE: Hesperetin 3-O-Glucuronide (Aglycone Of Hesperidin) beta-glucuronidase | H2O + Hesperetin 3-O-Glucuronide (Aglycone Of Hesperidin) → D-glucuronate + Hesperetin | cytosol | - | 1116087.3.1733_56.peg | -
HST_3GLC_7S_GLCAASE: Hesperetin 3-O-Glucuronide 7-Sulfate beta-glucuronidase | H2O + Hesperetin 3-O-Glucuronide 7-Sulfate → D-glucuronate + H+ + Hesperetin 7-O-Sulfate | cytosol | - | 1116087.3.1733_56.peg | -
HST_7GLC_3S_GLCAASE: Hesperetin 7-O-Glucuronide 3-Sulfate beta-glucuronidase | H2O + Hesperetin 7-O-Glucuronide 3-Sulfate → D-glucuronate + H+ + Hesperetin 3-O-Sulfate | cytosol | - | 1116087.3.1733_56.peg | -
IBUPGLUC_GLCAASE: ibuprofen acyl glucuronide beta-glucuronidase | H2O + ibuprofen acyl glucuronide → D-glucuronate + H+ + ibuprofen-S | cytosol | - | 1116087.3.1733_56.peg | -
IMN_GLC_GLCAASE: Indomethacin Glucuronide beta-glucuronidase | H2O + Indomethacin Glucuronide → D-glucuronate + H+ + Indomethacin | cytosol | - | 1116087.3.1733_56.peg | -
INV_M1_GLCAASE: Indanyl Glucuronide M1 beta-glucuronidase | H2O + Indanyl Glucuronide M1 → D-glucuronate + H+ + Indinavir | cytosol | - | 1116087.3.1733_56.peg | -
ISNZDAc: 5-aminosalicylic acid acetylation | Acetyl-CoA + Isoniazid ⇌ N-Acetylisoniazid + CoA | cytosol | - | 1116087.3.1569_48.peg | -
ISOSORBIDE_5MN_GLC_GLCAASE: Isosorbide 5-Mononitrate 2-Beta-D-Glucuronide beta-glucuronidase | H2O + Isosorbide 5-Mononitrate 2-Beta-D-Glucuronide → D-glucuronate + Isosorbide 5-Mononitrate | cytosol | - | 1116087.3.1733_56.peg | -
KPROFEN_GLC_GLCAASE: Ketoprofen Glucuronide beta-glucuronidase | H2O + Ketoprofen Glucuronide → D-glucuronate + H+ + Ketoprofen (2-(3-Benzoylphenyl)Propionic Acid) | cytosol | - | 1116087.3.1733_56.peg | -
LSTN1GLUC_GLCAASE: Losartan-N1-glucuronide beta-glucuronidase | H2O + Losartan-N1-glucuronide → D-glucuronate + H+ + Losartan | cytosol | - | 1116087.3.1733_56.peg | -
LSTNM4_GLCAASE: Losartan-M4 (glucuronide derivative) beta-glucuronidase | H2O + Losartan-M4 (glucuronide derivative) → D-glucuronate + H+ + Losartan-E3174/ losartan-M6 | cytosol | - | 1116087.3.1733_56.peg | -
LSTNM7_GLCAASE: Losartan-N2-glucuronide / Losartan-M7 beta-glucuronidase | H2O + Losartan-N2-glucuronide / Losartan-M7 → D-glucuronate + H+ + Losartan | cytosol | - | 1116087.3.1733_56.peg | -
MDZGLC_GLCAASE: Midazolam-glucuronide beta-glucuronidase | H2O + Midazolam-Glucuronide → D-glucuronate + H+ + Midazolam | cytosol | - | 1116087.3.1733_56.peg | -
MDZ_GLC_GLCAASE: Midazolam Glucuronide beta-glucuronidase | H2O + Midazolam Glucuronide → D-glucuronate + Midazolam | cytosol | - | 1116087.3.1733_56.peg | -
MISO_GLC_GLCAASE: Misonidazole Glucuronide beta-glucuronidase | H2O + Misonidazole Glucuronide → D-glucuronate + Misonidazole | cytosol | - | 1116087.3.1733_56.peg | -
MRPHN_3GLC_GLCAASE: Morphine 3-Glucuronide beta-glucuronidase | H2O + Morphine 3-Glucuronide → D-glucuronate + H+ + Morphine | cytosol | - | 1116087.3.1733_56.peg | -
MRPHN_6GLC_GLCAASE: Morphine 6-Glucuronide beta-glucuronidase | H2O + Morphine 6-Glucuronide → D-glucuronate + H+ + Morphine | cytosol | - | 1116087.3.1733_56.peg | -
MTZ_GLC_GLCAASE: Metronidazole Beta-D-Glucuronide beta-glucuronidase | H2O + Metronidazole Beta-D-Glucuronide → D-glucuronate + Metronidazole | cytosol | - | 1116087.3.1733_56.peg | -
NSLDP_M5_GLC_GLCAASE: Nisoldipine (M5) Glucuronide beta-glucuronidase | H2O + Nisoldipine (M5) Glucuronide → D-glucuronate + H+ + Nisoldipine (M5) | cytosol | - | 1116087.3.1733_56.peg | -
NVERP_GLC_GLCAASE: Norverapamil Glucuronide beta-glucuronidase | H2O + H+ + Norverapamil Glucuronide → D-glucuronate + Norverapamil | cytosol | - | 1116087.3.1733_56.peg | -
NVERPtepp: beta-glucuronidase reaction product export Norverapamil, periplasmatic | Norverapamil [cytosol] → Norverapamil [periplasm] | several | - | - | -
NZP_NRepp: Nitrazepam Microbiota nitroreduction, periplasmatic | 3 H+ [periplasm] + 3 NADPH [cytosol] + Nitrazepam, Benzalin, Neozepam [periplasm] ⇌ 7-Amino Nitrozepam [periplasm] + 2 H2O [periplasm] + 3 NADP+ [cytosol] | several | - | - | -
N_OH_PHTN_GLC_GLCAASE: N-Hydroxylated Phenacetin Glucuronide beta-glucuronidase | N-Hydroxylated Phenacetin Glucuronide + H2O → N-Hydroxylated Phenacetin + D-glucuronate | cytosol | - | 1116087.3.1733_56.peg | -
ODSM_EGLTMN_GLC_GLCAASE: O-Desmethylepigalantamine Glucuronide beta-glucuronidase | H2O + O-Desmethylepigalantamine Glucuronide → D-glucuronate + O-Desmethylepigalantamine | cytosol | - | 1116087.3.1733_56.peg | -
ODSM_GLTMN_GLC_GLCAASE: O-Desmethylgalantamine Glucuronide beta-glucuronidase | H2O + O-Desmethylgalantamine Glucuronide → D-glucuronate + O-Desmethylgalantamine | cytosol | - | 1116087.3.1733_56.peg | -
OH_ETR_GLC_GLCAASE: Etravarine Monohydroxylated Glucuronide (M7) beta-glucuronidase | H2O + Etravarine Monohydroxylated Glucuronide (M7) → D-glucuronate + H+ + Etravarine Monohydroxylated (M1, M2, M3) | cytosol | - | 1116087.3.1733_56.peg | -
OH_PBL_GLC_GLCAASE: Phenobarbital O-Glucuronide beta-glucuronidase | H2O + Phenobarbital O-Glucuronide → D-glucuronate + P-Hydroxyphenobarbital | cytosol | - | 1116087.3.1733_56.peg | -
PHPPA_GLC_GLCAASE: 3-(3-Hydroxyphenyl)Propionate Glucuronide beta-glucuronidase | H2O + 3-(3-Hydroxyphenyl)Propionate Glucuronide → D-glucuronate + p-hydroxyphenylpropionic acid | cytosol | - | 1116087.3.1733_56.peg | -
PHTN_GLC_GLCAASE: Phenacetin Glucuronide beta-glucuronidase | H2O + Phenacetin Glucuronide → N-Hydroxylated Phenacetin + D-glucuronate | cytosol | - | 1116087.3.1733_56.peg | -
PROB_GLC_GLCAASE: Probenecid Acyl Beta-D-Glucuronide beta-glucuronidase | H2O + Probenecid Acyl Beta-D-Glucuronide → D-glucuronate + H+ + Probenecid | cytosol | - | 1116087.3.1733_56.peg | -
PRONT_GLC_GLCAASE: Prontosil Glucuronide beta-glucuronidase | H2O + Prontosil Glucuronide → D-glucuronate + Prontosil | cytosol | - | 1116087.3.1733_56.peg | -
PROPL_GLC_GLCAASE: Propranolol Glucuronide beta-glucuronidase | H2O + Propranolol Glucuronide → D-glucuronate + Propranolol | cytosol | - | 1116087.3.1733_56.peg | -
PRX_MII_GLC_GLCAASE: Paroxetine Mii Glucuronide beta-glucuronidase | H2O + Paroxetine Mii Glucuronide → D-glucuronate + H+ + Paroxetine Mii | cytosol | - | 1116087.3.1733_56.peg | -
PRX_MI_GLC_GLCAASE: Paroxetine Mi Glucuronide beta-glucuronidase | H2O + Paroxetine Mi Glucuronide → D-glucuronate + H+ + Paroxetine Mi | cytosol | - | 1116087.3.1733_56.peg | -
PTVSTGLUC_GLCAASE: pitavastatin-glucuronide beta-glucuronidase | 2 H2O + pitavastatin-glucuronide → 2 D-glucuronate + 2 H+ + pitavastatin | cytosol | - | 1116087.3.1733_56.peg | -
PVSGLUC_GLCAASE: pravastatin glucuronide beta-glucuronidase | H2O + pravastatin glucuronide → D-glucuronate + pravastatin | cytosol | - | 1116087.3.1733_56.peg | -
R406_GLC_GLCAASE: Lactam N-Glucuronide Of R406 beta-glucuronidase | H2O + Lactam N-Glucuronide Of R406 → D-glucuronate + H+ + R406 | cytosol | - | 1116087.3.1733_56.peg | -
R529_GLC_GLCAASE: Glucuronide R529 beta-glucuronidase | H2O + Glucuronide R529 → D-glucuronate + H+ + R529 | cytosol | - | 1116087.3.1733_56.peg | -
REGFNB_GLC_GLCAASE: Regorafenib-glucuronide beta-glucuronidase | H2O + regorafenib-N-ß-glucuronide → D-glucuronate + H+ + Regorafenib | cytosol | - | 1116087.3.1733_56.peg | -
REP_GLC_GLCAASE: Repaglinide Acyl-Beta-D-Glucuronide beta-glucuronidase | H2O + Repaglinide Acyl-Beta-D-Glucuronide → D-glucuronate + H+ + Repaglinide | cytosol | - | 1116087.3.1733_56.peg | -
RPN_104557_CB_GLC_GLCAASE: SKF 104557 Carbamyl Glucuronide beta-glucuronidase | H2O + SKF 104557 Carbamyl Glucuronide → CO2 + D-glucuronate + H+ + SKF 104557 (N-Despropyl Ropinirole) | cytosol | - | 1116087.3.1733_56.peg | -
RPN_96990_GLC_GLCAASE: SKF 96990 Glucuronide beta-glucuronidase | H2O + SKF 96990 Glucuronide → D-glucuronate + SKF 96990 | cytosol | - | 1116087.3.1733_56.peg | -
RPN_OH_GLC_GLCAASE: SKF 89124 Glucuronide beta-glucuronidase | H2O + SKF 89124 Glucuronide → D-glucuronate + Hydroxy Ropinirole | cytosol | - | 1116087.3.1733_56.peg | -
RSVGLUC_GLCAASE: rosuvastatin-glucuronide beta-glucuronidase | 2 H2O + rosuvastatin-glucuronide → 2 D-glucuronate + 2 H+ + rosuvastatin | cytosol | - | 1116087.3.1733_56.peg | -
R_6OH_WARF_GLC_GLCAASE: R-6-Hydroxywarfarin Glucuronate beta-glucuronidase | R-6-Hydroxywarfarin Glucuronate + H2O → R-6-Hydroxywarfarin + D-glucuronate + 2 H+ | cytosol | - | 1116087.3.1733_56.peg | -
R_7OH_WARF_GLC_GLCAASE: R-7-Hydroxy Warfarin Glucuronate beta-glucuronidase | R-7-Hydroxy Warfarin Glucuronate + H2O → R-7-Hydroxywarfarin + D-glucuronate + 2 H+ | cytosol | - | 1116087.3.1733_56.peg | -
R_8OH_WARF_GLC_GLCAASE: R-8-Hydroxywarfarin Glucuronate beta-glucuronidase | R-8-Hydroxywarfarin Glucuronate + H2O → R-8-Hydroxywarfarin + D-glucuronate + 2 H+ | cytosol | - | 1116087.3.1733_56.peg | -
SCH_488128_GLCAASE: SCH 488128 beta-glucuronidase | H2O + SCH 488128 → Ezetimibe + D-glucuronate | cytosol | - | 1116087.3.1733_56.peg | -
SCH_57871_GLC_GLCAASE: SCH 57871 Glucuronide beta-glucuronidase | H2O + SCH 57871 Glucuronide → D-glucuronate + SCH 57871 | cytosol | - | 1116087.3.1733_56.peg | -
SELRdmqpp: Selenate reductase (2-demethylmenaquinone), periplasmatic | 2-Demethylmenaquinol 8 [cytosol] + selenate [periplasm] → 2-Demethylmenaquinone 8 [cytosol] + H2O [periplasm] + selenite [periplasm] | several | - | - | -
SELRmqpp: Selenate reductase (Menaquinol), periplasmatic | Menaquinol 8 [cytosol] + selenate [periplasm] → H2O [periplasm] + Menaquinone 8 [cytosol] + selenite [periplasm] | several | - | - | -
SFND_1689_GLC_GLCAASE: Nw 1689 Acyl Glucuronide beta-glucuronidase | H2O + Nw 1689 Acyl Glucuronide → D-glucuronate + H+ + Nw 1689 (N-Dealkylated Safinamide) | cytosol | - | 1116087.3.1733_56.peg | -
SFTZ_GLC_GLCAASE: Sulfathiazole Glucuronide beta-glucuronidase | H2O + Sulfathiazole Glucuronide → D-glucuronate + Sulfathiazole | cytosol | - | 1116087.3.1733_56.peg | -
SIMVGLUC_GLCAASE: simvastatin-acyl-glucuronide beta-glucuronidase | H2O + simvastatin-acyl-glucuronide → D-glucuronate + H+ + simvastatin dihydroxy acid form | cytosol | - | 1116087.3.1733_56.peg | -
SMAP_GLC_GLCAASE: 2-Sulfamoylacetylphenol Glucuronide beta-glucuronidase | H2O + 2-Sulfamoylacetylphenol Glucuronide → D-glucuronate + H+ + 2-Sulfamoylacetylphenol | cytosol | - | 1116087.3.1733_56.peg | -
SN38G_GLCAASE: SN38 glucuronide beta-glucuronidase | H2O + SN38 glucuronide → D-glucuronate + H+ + SN-38 | cytosol | - | 1116087.3.1733_56.peg | -
SPZ_GLC_GLCAASE: Sulfinpyrazone Glucuronide beta-glucuronidase | H2O + Sulfinpyrazone Glucuronide → D-glucuronate + Sulfinpyrazone | cytosol | - | 1116087.3.1733_56.peg | -
SPZ_SFN_GLC_GLCAASE: Sulfinpyrazone Sulfone Glucuronide beta-glucuronidase | H2O + Sulfinpyrazone Sulfone Glucuronide → D-glucuronate + Sulfinpyrazone Sulfone | cytosol | - | 1116087.3.1733_56.peg | -
STG_M3_GLCAASE: Sitagliptin M3 (Ether Glucuronide Conjugate Of A Hydroxylated Derivative) beta-glucuronidase | H2O + Sitagliptin M3 (Ether Glucuronide Conjugate Of A Hydroxylated Derivative) → D-glucuronate + Sitagliptin | cytosol | - | 1116087.3.1733_56.peg | -
STG_M4_GLCAASE: Sitagliptin M4 (N-Carbomyl Glucuronide Conjugate) beta-glucuronidase | H2O + H+ + Sitagliptin M4 (N-Carbomyl Glucuronide Conjugate) → CO2 + D-glucuronate + Sitagliptin | cytosol | - | 1116087.3.1733_56.peg | -
S_4OH_WARF_GLC_GLCAASE: S-4-Hydroxywarfarin Glucuronate beta-glucuronidase | S-4-Hydroxywarfarin Glucuronate + H2O → S-4-Hydroxywarfarin + D-glucuronate + 2 H+ | cytosol | - | 1116087.3.1733_56.peg | -
S_6OH_WARF_GLC_GLCAASE: S-6-Hydroxywarfarin Glucuronate beta-glucuronidase | S-6-Hydroxywarfarin Glucuronate + H2O → S-6-Hydroxywarfarin + D-glucuronate + 2 H+ | cytosol | - | 1116087.3.1733_56.peg | -
TAT_GLCAASE: N-(2-Methyl-3-Chlorophenyl)-Anthranilic Acid beta-glucuronidase | H2O + N-(2-Methyl-3-Chlorophenyl)-Anthranilic Acid → D-glucuronate + H+ + Tolfenamic Acid | cytosol | - | 1116087.3.1733_56.peg | -
TGZ_GLC_GLCAASE: Troglitazone Glucuronide beta-glucuronidase | H2O + Troglitazone Glucuronide → D-glucuronate + Troglitazone | cytosol | - | 1116087.3.1733_56.peg | -
THD2pp: NAD(P) transhydrogenase, periplasmatic | 2 H+ [periplasm] + NADH [cytosol] + NADP+ [cytosol] → 2 H+ [cytosol] + NAD+ [cytosol] + NADPH [cytosol] | several | 1.6.1.1 | - | -
TLF_A_M1_GLCAASE: N-(2-Hydroxymethyl-3-Chlorophenyl)-Anthranilic Acid beta-glucuronidase | H2O + N-(2-Hydroxymethyl-3-Chlorophenyl)-Anthranilic Acid → D-glucuronate + H+ + Tolfenamic Acid 2 | cytosol | - | 1116087.3.1733_56.peg | -
TLF_A_M2_GLCAASE: N-(2-Hydroxymethyl-3-Chloro-4-Hydroxyphenyl)-Anthranilic Acid beta-glucuronidase | H2O + N-(2-Hydroxymethyl-3-Chloro-4-Hydroxyphenyl)-Anthranilic Acid → D-glucuronate + H+ + Tolfenamic Acid 2A | cytosol | - | 1116087.3.1733_56.peg | -
TLF_A_M3_GLCAASE: N-(2-Formyl-3-Chlorophenyl) Anthranilic Acid beta-glucuronidase | H2O + N-(2-Formyl-3-Chlorophenyl) Anthranilic Acid → D-glucuronate + H+ + Tolfenamic Acid 3 | cytosol | - | 1116087.3.1733_56.peg | -
TLF_A_M4A_GLCAASE: Tolfenamic Acid M4A beta-glucuronidase | H2O + Tolfenamic Acid M4A → D-glucuronate + H+ + Tolfenamic Acid 1A | cytosol | - | 1116087.3.1733_56.peg | -
TLF_A_M4_GLCAASE: N-(2-Methyl-3- Chloro-4-Hydroxyphenyl)-Anthranilic Acid beta-glucuronidase | H2O + N-(2-Methyl-3- Chloro-4-Hydroxyphenyl)-Anthranilic Acid → D-glucuronate + H+ + Tolfenamic Acid 1A | cytosol | - | 1116087.3.1733_56.peg | -
TLF_A_M5A_GLCAASE: Tolfenamic Acid M5A beta-glucuronidase | H2O + Tolfenamic Acid M5A → D-glucuronate + Tolfenamic Acid 1B | cytosol | - | 1116087.3.1733_56.peg | -
TLF_A_M5B_GLCAASE: Tolfenamic Acid M5B beta-glucuronidase | H2O + Tolfenamic Acid M5B → D-glucuronate + N-(2-Methyl-3-Chloro-5-Hydroxyphenyl)-Anthranilic Acid | cytosol | - | 1116087.3.1733_56.peg | -
TLF_A_M5_GLCAASE: N-(2-Methyl-3-Chloro-5-Hydroxyphenyl)-Anthranilic Acid beta-glucuronidase | H2O + N-(2-Methyl-3-Chloro-5-Hydroxyphenyl)-Anthranilic Acid → D-glucuronate + H+ + Tolfenamic Acid 1B | cytosol | - | 1116087.3.1733_56.peg | -
TLF_A_M6_GLCAASE: N-(2-Carboxy-3-Chlorophenyl)-Anthranilic Acid beta-glucuronidase | H2O + N-(2-Carboxy-3-Chlorophenyl)-Anthranilic Acid → D-glucuronate + H+ + Tolfenamic Acid 4 | cytosol | - | 1116087.3.1733_56.peg | -
TLF_A_M9_GLCAASE: N-(2-Methyl-3-Chloro-4-Metoxyphenyl)-Anthranilic Acid beta-glucuronidase | H2O + N-(2-Methyl-3-Chloro-4-Metoxyphenyl)-Anthranilic Acid → D-glucuronate + H+ + Tolfenamic Acid 1X | cytosol | - | 1116087.3.1733_56.peg | -
TLMS_GLC_GLCAASE: Telmisartan Glucuronide beta-glucuronidase | H2O + Telmisartan Glucuronide → D-glucuronate + H+ + Telmisartan | cytosol | - | 1116087.3.1733_56.peg | -
TOLCP_AC_GLC_GLCAASE: Tolcapone N-Acetyl Amino Glucuronide beta-glucuronidase | H2O + Tolcapone N-Acetyl Amino Glucuronide → D-glucuronate + Tolcapone N-Acetyl Amino Metabolite | cytosol | - | 1116087.3.1733_56.peg | -
TOLCP_AM_GLC_GLCAASE: Tolcapone Amine Glucuronide beta-glucuronidase | H2O + Tolcapone Amine Glucuronide → D-glucuronate + Tolcapone Amine Derivative | cytosol | - | 1116087.3.1733_56.peg | -
TOLCP_GLC_GLCAASE: Tolcapone 3-Beta-D-Glucuronide beta-glucuronidase | H2O + Tolcapone 3-Beta-D-Glucuronide → D-glucuronate + Tolcapone | cytosol | - | 1116087.3.1733_56.peg | -
TPNO_1GLC_4G_GLCAASE: Tempol 1-O-Glucuronide And 4-O-Glucoside beta-glucuronidase | H2O + Tempol 1-O-Glucuronide And 4-O-Glucoside → D-glucuronate + H+ + Tempol 4-O-Glucoside | cytosol | - | 1116087.3.1733_56.peg | -
TPNO_4GLC_GLCAASE: Tempol 4-O-Glucuronide beta-glucuronidase | H2O + Tempol 4-O-Glucuronide → D-glucuronate + H+ + Tempol Hydroxylamine | cytosol | - | 1116087.3.1733_56.peg | -
TSACMGLUC_GLCAASE: thiomethyl-sulphoxide-acetaminophen-glucuronide beta-glucuronidase | H2O + thiomethyl-sulphoxide-acetaminophen-glucuronide → D-glucuronate + thiomethyl-sulphoxide-conjugate-acetaminophen | cytosol | - | 1116087.3.1733_56.peg | -
ELTR_M3_GLCAASE: Eltrombopag M3 (Glucuronide Conjugate) beta-glucuronidase | 2 S-Adenosyl-L-homocysteine + Eltrombopag M3 (Glucuronide Conjugate) + 4 H+ + 2 NADH → 2 S-Adenosyl-L-methionine + D-glucuronate + 2 NAD+ + Sb-611855 (Intermediate Of M3) | cytosol | - | 1116087.3.1733_56.peg | -
GLC3MEACP_GLCAASE: glucuronide-conjugate of 3-methoxy-acetaminophen beta-glucuronidase | S-Adenosyl-L-methionine + glucuronide-conjugate of 3-methoxy-acetaminophen + H2O → 3-methoxy-acetaminophen + S-Adenosyl-L-homocysteine + D-glucuronate + H+ | cytosol | - | 1116087.3.1733_56.peg | -

Genes: 1116087.3.1733_56.peg, 1116087.3.2324_36.peg, 1116087.3.1569_48.peg, 1116087.3.388.peg